iAB965 (AJBones/PhD-Models): Alanine, aspartate and glutamate metabolism
Organism: an organism or community that the file does not name
4 reactions and 5 genes.

reaction | equation | compartment | EC | gene rule | PMID
ASP4CL: L-Aspartate 4-carboxy-lyase | L-Aspartate + H+ -> L-Alanine + CO2 | cytoplasm | - | gp_Cbei___ONE____NINE____TWO____FOUR__ | -
ASPR: L-Aspartate racemase | L-Aspartate -> D-Aspartate | cytoplasm | 5.1.1.13 | gp_Cbei___ZERO____TWO____FIVE____ONE__ or gp_Cbei___THREE____ONE____SEVEN____SIX__ | -
ASPTA: L-Aspartate:2-oxoglutarate aminotransferase | 2-Oxoglutarate + L-Aspartate <-> L-Glutamate + Oxaloacetate | cytoplasm | 2.6.1.1 | gp_Cbei___FOUR____THREE____ONE____SIX__ or gp_Cbei___FOUR____SEVEN____NINE____FOUR__ | -
CYSSADS: 3-Sulfino-L-alanine 4-carboxy-lyase | 3-Sulfino-L-alanine + 2 H+ -> L-Alanine + Sulfur dioxide | cytoplasm | 4.1.1.12, 4.4.1.1 | gp_Cbei___ONE____NINE____TWO____FOUR__ | -